# Cardiolipin Biosynthesis CL(12:0/i-12:0/i-13:0/i-22:0) (SMP0192974)

Organism: Homo sapiens
Category: Metabolite Pathway / Metabolic

## Description
Cardiolipin (CL) is an important component of the inner mitochondrial membrane where it constitutes about 20% of the total lipid composition. It is essential for the optimal function of numerous enzymes that are involved in mitochondrial energy metabolism (Wikipedia). Cardiolipin biosynthesis occurs mainly in the mitochondria, but there also exists an alternative synthesis route for CDP-diacylglycerol that takes place in the endoplasmic reticulum. This second route may supplement this pathway. All membrane-localized enzymes are coloured dark green in the image. First, dihydroxyacetone phosphate (or glycerone phosphate) from glycolysis is used by the cytosolic enzyme glycerol-3-phosphate dehydrogenase [NAD(+)] to synthesize sn-glycerol 3-phosphate. Second, the mitochondrial outer membrane enzyme glycerol-3-phosphate acyltransferase esterifies an acyl-group to the sn-1 position of sn-glycerol 3-phosphate to form 1-acyl-sn-glycerol 3-phosphate (lysophosphatidic acid or LPA). Third, the enzyme 1-acyl-sn-glycerol-3-phosphate acyltransferase converts LPA into phosphatidic acid (PA or 1,2-diacyl-sn-glycerol 3-phosphate) by esterifying an acyl-group to the sn-2 position of the glycerol backbone. PA is then transferred to the inner mitochondrial membrane to continue cardiolipin synthesis. Fourth, magnesium-dependent phosphatidate cytidylyltransferase catalyzes the conversion of PA into CDP-diacylglycerol. Fifth, CDP-diacylglycerol--glycerol-3-phosphate 3-phosphatidyltransferase synthesizes phosphatidylglycerophosphate (PGP). Sixth, phosphatidylglycerophosphatase and protein-tyrosine phosphatase dephosphorylates PGP to form phosphatidylglycerol (PG). Last, cardiolipin synthase catalyzes the synthesis of cardiolipin by transferring a phosphatidyl group from a second CDP-diacylglycerol to PG. It requires a divalent metal cation cofactor.

## Proteins
Glycerol-3-phosphate dehydrogenase [NAD(+)], cytoplasmic (GPD1, P21695); 1-Acyl-sn-glycerol-3-phosphate acyltransferase epsilon (AGPAT5, Q9NUQ2); Phosphatidate cytidylyltransferase 2 (CDS2, O95674); CDP-diacylglycerol--glycerol-3-phosphate 3-phosphatidyltransferase, mitochondrial (PGS1, Q32NB8); Phosphatidylglycerophosphatase and protein-tyrosine phosphatase 1 (PTPMT1, Q8WUK0); Cardiolipin synthase (CRLS1, Q9UJA2); Glycerol-3-phosphate acyltransferase

## Genes in the diagram
GPAM

## Metabolites
CDP-DG(i-13:0/i-22:0); Coenzyme A; Cytidine monophosphate; Cytidine triphosphate; Dihydroxyacetone phosphate; Glycerol 3-phosphate; Hydrogen Ion; Isododecanoyl-CoA; Lauroyl-CoA; LysoPA(12:0/0:0); NAD; NADH; PG(16:0/16:0); Phosphate; Pyrophosphate; Water

## Reactions among these elements
1. Dihydroxyacetone phosphate + NADH => Glycerol 3-phosphate + NAD; catalysed by Glycerol-3-phosphate dehydrogenase [NAD(+)], cytoplasmic (GPD1)
2. Lauroyl-CoA + Glycerol 3-phosphate => Coenzyme A + LysoPA(12:0/0:0); catalysed by Glycerol-3-phosphate acyltransferase (GPAM), glycerol-3-phosphate acyltransferase

## References
PMID 16678169, PMID 21173190, PMID 22409430, PMID 16460752, PMID 24549054, PMID 7772607, PMID 14702039, PMID 17974005